ec042 (PaulineGHG/aucomana): L-lysine degradation I
Organism: an organism or community that the file does not name
3 reactions and 7 genes.

1. lysine decarboxylase, inducible (LYSDECARBOX-RXN)
   L-lysine + H+ → cadaverine + CO2  (cytosol)
   Genes: (EC042_4497) or (EC042_0184)

2. putrescine aminotransferase (RXN0-7317)
   cadaverine + 2-oxoglutarate ⇌ 5-aminopentanal + glutamate  (cytosol)
   Genes: EC042_3366

3. gamma-aminobutyraldehyde dehydrogenase (RXN0-7318)
   5-aminopentanal + NAD+ + H2O → 5-aminopentanoate + 2 H+ + NADH  (cytosol)
   Genes: (EC042_0345) or (EC042_2857) or (EC042_1572) or (EC042_1428)